staphyloxanthin biosynthesis in Lactiplantibacillus plantarum WCFS1
Subsystem of LPL_RA7 (Devlin-Moyer/macaw), a genome-scale metabolic model of Lactiplantibacillus plantarum WCFS1. It holds 5 reactions and 2 genes.

- 2 (2E,6E)-farnesyl diphosphate => presqualene diphosphate + diphosphate in the system. presqualene diphosphate synthase;presqualene synthase;farnesyl-diphosphate:farnesyl-diphosphate farnesyltransferase (EC 2.5.1.103), encoded by lp_3263. PMID 12426357, 16020541, 16269684.
- presqualene diphosphate => 15-cis-4,4'-diapophytoene + diphosphate in the system. dehydrosqualene synthase, encoded by lp_3263. PMID 12426357, 16020541, 16269684.
- 15-cis-4,4'-diapophytoene + FAD + H+ => all-trans-4,4'-diapophytofluene + FADH2 in the system. dehydrosqualene desaturase;4,4'-diapophytoene desaturase, encoded by lp_3262. PMID 11566453, 8002598.
- all-trans-4,4'-diapophytofluene + FAD + H+ => all-trans-4,4'-diapo-zeta-carotene + FADH2 in the system. 4,4'-diapophytofluene desaturase, encoded by lp_3262. PMID 11566453, 8002598.
- all-trans-4,4'-diapo-zeta-carotene + FAD + H+ => all-trans-4,4'-diaponeurosporene + FADH2 in the system. 4,4'-diapo-zeta-carotene desaturase, encoded by lp_3262.

Genes: lp_3262, lp_3263